Heme synthesis in Streptococcus pneumoniae 5787 06
Subsystem of AGORA2 Streptococcus pneumoniae 5787 06, a genome-scale metabolic model of Streptococcus pneumoniae 5787 06, version 2.01. It holds 7 reactions and 2 genes.

reaction | equation | compartment | EC | gene rule | PMID
FCLTc: Ferrochelatase, Cytosol | Fe2+ + Protoporphyrin => 2 H+ + Protoheme | cytosol | - | SPAR125_RS07640 | -
G1SAT: glutamate-1-semialdehyde aminotransferase | L-Glutamate 1-semialdehyde <=> 5-Amino-4-oxopentanoate | cytosol | 5.4.3.8 | - | -
PPBNGS: Porphobilinogen Synthase | 2 5-Amino-4-oxopentanoate => 2 H2O + H+ + Porphobilinogen | cytosol | 4.2.1.24 | - | -
HMBS: Hydroxymethylbilane Synthase | H2O + 4 Porphobilinogen => Hydroxymethylbilane + 4 Ammonium | cytosol | 2.5.1.61, 4.3.1.8 | - | -
UPP3S: Uroporphyrinogen-Iii Synthase | Hydroxymethylbilane => H2O + Uroporphyrinogen III | cytosol | 4.2.1.75 | - | -
UPPDC1: Uroporphyrinogen Decarboxylase (Uroporphyrinogen Iii) | 4 H+ + Uroporphyrinogen III => 4 CO2 + Coproporphyrinogen III | cytosol | 4.1.1.37 | - | -
CPPPGO: Coproporphyrinogen Oxidase (O2 Required) | Coproporphyrinogen III + 2 H+ + O2 => 2 CO2 + 2 H2O + Protoporphyrinogen IX | cytosol | 1.3.3.3 | SPAR125_RS09605 | -